# Lipopolysaccharide biosynthesis - Burkholderia thailandensis E264
KEGG pathway bte00540
Organism: Burkholderia thailandensis E264 (Prokaryotes > Bacteria > Betaproteobacteria > Burkholderia)
Derived from the reference map by orthology, which does not show that the pathway is active here.
Class: Metabolism > Glycan biosynthesis and metabolism

KDO2-lipid A biosynthesis, Raetz pathway, LpxL-LpxM type (module M00060, partly present)
1) UDP-N-acetyl-alpha-D-glucosamine => UDP-3-O-(3-hydroxytetradecanoyl)-N-acetylglucosamine. (3R)-3-Hydroxytetradecanoyl-[acyl-carrier protein] + UDP-N-acetyl-alpha-D-glucosamine <=> Acyl-carrier protein + UDP-3-O-(3-hydroxytetradecanoyl)-N-acetylglucosamine (R04567, EC 2.3.1.129). Catalysed by UDP-N-acetylglucosamine acyltransferase: lpxA (BTH_I2039).
2) UDP-3-O-(3-hydroxytetradecanoyl)-N-acetylglucosamine => UDP-3-O-(3-hydroxytetradecanoyl)-D-glucosamine. UDP-3-O-(3-hydroxytetradecanoyl)-N-acetylglucosamine + H2O <=> UDP-3-O-(3-hydroxytetradecanoyl)-D-glucosamine + Acetate (R04587, EC 3.5.1.108). Catalysed by UDP-3-O-[3-hydroxymyristoyl] N-acetylglucosamine deacetylase: lpxC (BTH_I1125), BTH_I1342.
3) UDP-3-O-(3-hydroxytetradecanoyl)-D-glucosamine => UDP-2,3-bis(3-hydroxytetradecanoyl)glucosamine. UDP-3-O-(3-hydroxytetradecanoyl)-D-glucosamine + (3R)-3-Hydroxytetradecanoyl-[acyl-carrier protein] <=> UDP-2,3-bis(3-hydroxytetradecanoyl)glucosamine + Acyl-carrier protein (R04550, EC 2.3.1.191). Catalysed by UDP-3-O-[3-hydroxymyristoyl] glucosamine N-acyltransferase: lpxD (BTH_I2037).
4) UDP-2,3-bis(3-hydroxytetradecanoyl)glucosamine => Lipid X. UDP-2,3-bis(3-hydroxytetradecanoyl)glucosamine + H2O <=> UMP + Lipid X (R04549, EC 3.6.1.54). Catalysed by UDP-2,3-diacylglucosamine hydrolase: lpxH (BTH_I1937).
5) UDP-2,3-bis(3-hydroxytetradecanoyl)glucosamine + Lipid X => Lipid A disaccharide. UDP-2,3-bis(3-hydroxytetradecanoyl)glucosamine + Lipid X <=> UDP + Lipid A disaccharide (R04606, EC 2.4.1.182). Catalysed by lipid-A-disaccharide synthase: lpxB (BTH_I2040).
6) Lipid A disaccharide => 2,3,2'3'-Tetrakis(3-hydroxytetradecanoyl)-D-glucosaminyl-1,6-beta-D-glucosamine 1,4'-bisphosphate. ATP + Lipid A disaccharide <=> ADP + 2,3,2'3'-Tetrakis(3-hydroxytetradecanoyl)-D-glucosaminyl-1,6-beta-D-glucosamine 1,4'-bisphosphate (R04657, EC 2.7.1.130). Catalysed by tetraacyldisaccharide 4'-kinase: lpxK (BTH_I0742).
7) 2,3,2'3'-Tetrakis(3-hydroxytetradecanoyl)-D-glucosaminyl-1,6-beta-D-glucosamine 1,4'-bisphosphate => 3-Deoxy-D-manno-octulosonyl-lipid IV(A). 2,3,2'3'-Tetrakis(3-hydroxytetradecanoyl)-D-glucosaminyl-1,6-beta-D-glucosamine 1,4'-bisphosphate + CMP-3-deoxy-D-manno-octulosonate <=> 3-Deoxy-D-manno-octulosonyl-lipid IV(A) + CMP (R04658, EC 2.4.99.12). Catalysed by 3-deoxy-D-manno-octulosonic-acid transferase: BTH_I1492.
8) 3-Deoxy-D-manno-octulosonyl-lipid IV(A) => KDO2-lipid IVA. 3-Deoxy-D-manno-octulosonyl-lipid IV(A) + CMP-3-deoxy-D-manno-octulosonate <=> KDO2-lipid IVA + CMP (R05074, EC 2.4.99.13). Catalysed by 3-deoxy-D-manno-octulosonic-acid transferase: BTH_I1492.
9) KDO2-lipid IVA => Lauroyl-KDO2-lipid IV(A). Dodecanoyl-[acyl-carrier protein] + KDO2-lipid IVA <=> Lauroyl-KDO2-lipid IV(A) + Acyl-carrier protein (R05146, EC 2.3.1.241). Catalysed by Kdo2-lipid IVA lauroyltransferase/acyltransferase: BTH_I0173.
10) Lauroyl-KDO2-lipid IV(A) => KDO2-lipid A. Reaction R05075. No gene is listed for this step.

Further reactions
* Lipid IVB => Deacyl-lipid IVB. Lipid IVB + H2O <=> Deacyl-lipid IVB + (R)-3-Hydroxymyristic acid (R12198, EC 3.1.1.-). Catalysed by lipid A 3-O-deacylase: BTH_I0457.
* 2,3,2'3'-Tetrakis(3-hydroxytetradecanoyl)-D-glucosaminyl-1,6-beta-D-glucosamine 1,4'-bisphosphate => Deacyl-lipid IVA. 2,3,2'3'-Tetrakis(3-hydroxytetradecanoyl)-D-glucosaminyl-1,6-beta-D-glucosamine 1,4'-bisphosphate + H2O <=> Deacyl-lipid IVA + (R)-3-Hydroxymyristic acid (R12199, EC 3.1.1.-). Catalysed by lipid A 3-O-deacylase: BTH_I0457.
* Octadecanoyl-[acyl-carrier protein] + H. pylori KDO2-lipid IVA <=> Stearoyl-KDO2-lipid IVA + Acyl-carrier protein (R12193, EC 2.3.1.-). Catalysed by Kdo2-lipid IVA lauroyltransferase/acyltransferase: BTH_I0173.
* 3-Deoxy-D-manno-octulosonyl-lipid IV(A) + CMP-3-deoxy-D-manno-octulosonate <=> Di[3-deoxy-D-manno-octulosonyl]-lipid IV(A) + CMP (R06285, EC 2.4.99.13). Catalysed by 3-deoxy-D-manno-octulosonic-acid transferase: BTH_I1492.

Other genes on the map
* rfaC-1 (BTH_I1490): lipopolysaccharide heptosyltransferase I [K02841; EC 2.4.99.23]
* rfaC-2 (BTH_I1574): lipopolysaccharide heptosyltransferase I [K02841; EC 2.4.99.23]
* rfaF (BTH_I0658): lipopolysaccharide heptosyltransferase II [K02843; EC 2.4.99.24]
* BTH_II1978: lipopolysaccharide heptosyltransferase II rfaC2 [K02843; EC 2.4.99.24]
* BTH_I0990: lipopolysaccharide core biosynthesis heptosyltransferase [K02849; EC 2.4.99.25]
